2702.455 (emmamglass/bacterialvaginosis_interactions): Pantothenate and CoA biosynthesis
Organism: Gardnerella vaginalis
10 reactions and 6 genes.
The model file names no subsystems; reactions are grouped by the subsystem or pathway that their identifiers have in BiGG, VMH, KEGG or MetaCyc, so a group may be only a fragment of its pathway.
Gene identifiers with a prefix, such as gva:HMPREF0424_1063, appear to be sequence matches in KEGG and can belong to other species.

1. ATP:pantothenate 4'-phosphotransferase, EC 2.7.1.33, 2.7.1.34
   Pantetheine + ATP <=> Phosphopantetheine + ADP + H+  (cytosol)
   Genes: gva:HMPREF0424_1063

2. Pantetheine-Phosphate Adenylyltransferase, EC 2.7.7.3
   Phosphopantetheine + ATP => Dephospho-CoA + PPi  (cytosol)
   Genes: gva:HMPREF0424_0332

3. Dephospho-Coa Kinase, EC 2.7.1.24
   ATP + Dephospho-CoA => ADP + CoA + H+  (cytosol)
   Genes: gva:HMPREF0424_0605

4. ATP:pantothenate 4'-phosphotransferase, EC 2.7.1.33
   N-Pantothenoylcysteine + ATP <=> (R)-4'-Phosphopantothenoyl-L-cysteine + ADP + H+  (cytosol)
   Genes: gva:HMPREF0424_1063

5. CoA:apo-[acyl-carrier-protein] pantetheinephosphotransferase, EC 2.7.8.-, 2.7.8.7
   apo-ACP + CoA <=> ACP + Adenosine 3-5-bisphosphate  (cytosol)
   Genes: gva:HMPREF0424_1194

6. Acetolactate Synthase, EC 2.2.1.6
   2 Pyruvate + H+ => ALCTT + CO2  (cytosol)
   Genes: gva:HMPREF0424_1043

7. (R)-pantetheine amidohydrolase, EC 3.5.1.92
   H2O + Pantetheine <=> PAN + Cysteamine  (cytosol)

8. ATP:pantothenate 4'-phosphotransferase, EC 2.7.1.33
   PAN + ATP <=> 4-phosphopantothenate + ADP + H+  (cytosol)
   Genes: gva:HMPREF0424_1063

9. Pantothenate amidohydrolase, EC 3.5.1.22
   H2O + PAN <=> beta-Alanine + Pantoate  (cytosol)

10. (R)-Pantoate:NADP+ 2-oxidoreductase, EC 1.1.1.169
   Pantoate + NADP <=> 2-Dehydropantoate + NADPH + H+  (cytosol)
   Genes: gva:HMPREF0424_1333

Genes: gva:HMPREF0424_0332, gva:HMPREF0424_1063, gva:HMPREF0424_0605, gva:HMPREF0424_1194, gva:HMPREF0424_1043, gva:HMPREF0424_1333